# Cardiolipin Biosynthesis CL(18:2(9Z,12Z)/16:1(9Z)/22:6(4Z,7Z,10Z,13Z,16Z,19Z)/22:6(4Z,7Z,10Z,13Z,16Z,19Z)) (SMP0094782, PW095803)

Organism: Rattus norvegicus
Category: Metabolic

## Summary
Cardiolipin (CL) is an important component of the inner mitochondrial membrane where it constitutes about 20% of the total lipid composition. It is essential for the optimal function of numerous enzymes that are involved in mitochondrial energy metabolism (Wikipedia). Cardiolipin biosynthesis occurs mainly in the mitochondria, but there also exists an alternative synthesis route for CDP-diacylglycerol that takes place in the endoplasmic reticulum. This second route may supplement this pathway. All membrane-localized enzymes are coloured dark green in the image. First, dihydroxyacetone phosphate (or glycerone phosphate) from glycolysis is used by the cytosolic enzyme glycerol-3-phosphate dehydrogenase [NAD(+)] to synthesize sn-glycerol 3-phosphate. Second, the mitochondrial outer membrane enzyme glycerol-3-phosphate acyltransferase esterifies an acyl-group to the sn-1 position of sn-glycerol 3-phosphate to form 1-acyl-sn-glycerol 3-phosphate (lysophosphatidic acid or LPA). Third, the enzyme 1-acyl-sn-glycerol-3-phosphate acyltransferase converts LPA into phosphatidic acid (PA or 1,2-diacyl-sn-glycerol 3-phosphate) by esterifying an acyl-group to the sn-2 position of the glycerol backbone. PA is then transferred to the inner mitochondrial membrane to continue cardiolipin synthesis. Fourth, magnesium-dependent phosphatidate cytidylyltransferase catalyzes the conversion of PA into CDP-diacylglycerol. Fifth, CDP-diacylglycerol--glycerol-3-phosphate 3-phosphatidyltransferase synthesizes phosphatidylglycerophosphate (PGP). Sixth, phosphatidylglycerophosphatase and protein-tyrosine phosphatase dephosphorylates PGP to form phosphatidylglycerol (PG). Last, cardiolipin synthase catalyzes the synthesis of cardiolipin by transferring a phosphatidyl group from a second CDP-diacylglycerol to PG. It requires a divalent metal cation cofactor.

## Reactions
1. NADH + Dihydroxyacetone phosphate + Hydrogen Ion => NAD + Glycerol 3-phosphate; catalyst: Glycerol-3-phosphate dehydrogenase [NAD(+)], cytoplasmic (Gpd1l)
2. Linoleoyl-CoA + Glycerol 3-phosphate => Coenzyme A + LPA(18:2(9Z,12Z)/0:0); catalyst: Glycerol-3-phosphate acyltransferase 2, mitochondrial (Gpat2)
3. LPA(18:2(9Z,12Z)/0:0) + Palmitoleyl-CoA => Coenzyme A + PA(18:2(9Z,12Z)/16:1(9Z)); catalyst: 1-acylglycerol-3-phosphate O-acyltransferase 1
4. Transport: PA(18:2(9Z,12Z)/16:1(9Z)) [Mitochondrial Outer Membrane] => PA(18:2(9Z,12Z)/16:1(9Z)) [Mitochondrial Inner Membrane]
5. Cytidine triphosphate + PA(18:2(9Z,12Z)/16:1(9Z)) => CDP-DG(18:2(9Z,12Z)/16:1(9Z)) + Pyrophosphate; catalyst: Phosphatidate cytidylyltransferase (Cds2); EC 2.7.7.41
6. CDP-DG(18:2(9Z,12Z)/16:1(9Z)) + Glycerol 3-phosphate => Cytidine monophosphate + PGP(18:2(9Z,12Z)/16:1(9Z)); catalyst: CDP-diacylglycerol--glycerol-3-phosphate 3-phosphatidyltransferase (Pgs1); EC 2.7.8.5
7. Water + PGP(18:2(9Z,12Z)/16:1(9Z)) => PG(18:2(9Z,12Z)/16:1(9Z)) + Phosphate; catalyst: Phosphatidylglycerophosphatase and protein-tyrosine phosphatase 1 (Ptpmt1)
8. PG(18:2(9Z,12Z)/16:1(9Z)) + CDP-DG(22:6(4Z,7Z,10Z,13Z,16Z,19Z)/22:6(4Z,7Z,10Z,13Z,16Z,19Z)) => Cytidine monophosphate + CL(18:2(9Z,12Z)/16:1(9Z)/22:6(4Z,7Z,10Z,13Z,16Z,19Z)/22:6(4Z,7Z,10Z,13Z,16Z,19Z)); catalyst: Cardiolipin synthase (CMP-forming) (Crls1)

## Linked pathways
Glycolysis via Dihydroxyacetone phosphate

## Proteins
Phosphatidate cytidylyltransferase (Cds2, G3V8W2); Phosphatidylglycerophosphatase and protein-tyrosine phosphatase 1 (Ptpmt1, G3V7B6); CDP-diacylglycerol--glycerol-3-phosphate 3-phosphatidyltransferase (Pgs1, D4A5W8); Cardiolipin synthase (CMP-forming) (Crls1, Q5U2V5); Glycerol-3-phosphate dehydrogenase [NAD(+)] (Gpd1l, D3ZAP9); Glycerol-3-phosphate acyltransferase 2, mitochondrial (Gpat2, D3ZI76); 1-acylglycerol-3-phosphate O-acyltransferase 1

## Metabolites
CDP-DG(18:2(9Z,12Z)/16:1(9Z)); CDP-DG(22:6(4Z,7Z,10Z,13Z,16Z,19Z)/22:6(4Z,7Z,10Z,13Z,16Z,19Z)); CL(18:2(9Z,12Z)/16:1(9Z)/22:6(4Z,7Z,10Z,13Z,16Z,19Z)/22:6(4Z,7Z,10Z,13Z,16Z,19Z)); Coenzyme A; Cytidine monophosphate; Cytidine triphosphate; Dihydroxyacetone phosphate; Glycerol 3-phosphate; Hydrogen Ion; LPA(18:2(9Z,12Z)/0:0); Linoleoyl-CoA; NAD; NADH; PA(18:2(9Z,12Z)/16:1(9Z)); PG(18:2(9Z,12Z)/16:1(9Z)); PGP(18:2(9Z,12Z)/16:1(9Z)); Palmitoleyl-CoA; Phosphate; Pyrophosphate; Water